Metabolic pathways - Drechmeria coniospora (part 1 of 9)
KEGG pathway dcon01100
Organism: Drechmeria coniospora (Eukaryotes > Fungi > Ascomycetes > Sordariomycetes)
Derived from the reference map by orthology, which does not show that the pathway is active here.
Class: Pathway map

Fatty acid biosynthesis, elongation (module M00083, complete in this genome)
1) Acetyl-[acyl-carrier protein] + Malonyl-[acyl-carrier protein] <=> Acetoacetyl-[acp]. Acetyl-[acyl-carrier protein] + Malonyl-[acyl-carrier protein] <=> Acetoacetyl-[acp] + CO2 + Acyl-carrier protein (R04355, EC 2.3.1.179, 2.3.1.86). Catalysed by fatty acid synthase subunit alpha, fungi type: DCS_00045 (63712688), DCS_00748 (63713391); 3-oxoacyl-[acyl-carrier-protein] synthase II: DCS_01256 (63713899).
2) Acetoacetyl-[acp] <=> (3R)-3-Hydroxybutanoyl-[acyl-carrier protein]. (3R)-3-Hydroxybutanoyl-[acyl-carrier protein] + NADP+ <=> Acetoacetyl-[acp] + NADPH + H+ (R04533, EC 1.1.1.100, 2.3.1.86). Catalysed by 3-oxoacyl-[acyl-carrier protein] reductase: DCS_03370 (63716013), DCS_07256 (63719899); fatty acid synthase subunit alpha, fungi type: DCS_00045, DCS_00748.
3) (3R)-3-Hydroxybutanoyl-[acyl-carrier protein] <=> But-2-enoyl-[acyl-carrier protein]. (3R)-3-Hydroxybutanoyl-[acyl-carrier protein] <=> But-2-enoyl-[acyl-carrier protein] + H2O (R04428, EC 2.3.1.86). Catalysed by fatty acid synthase subunit beta, fungi type: DCS_00044 (63712687), DCS_00749 (63713392).
4) But-2-enoyl-[acyl-carrier protein] <=> Butyryl-[acp]. Butyryl-[acp] + NADP+ <=> But-2-enoyl-[acyl-carrier protein] + NADPH + H+ (R04430, EC 2.3.1.86, 1.3.1.-). Catalysed by fatty acid synthase subunit beta, fungi type: DCS_00044, DCS_00749; mitochondrial enoyl-[acyl-carrier protein] reductase / trans-2-enoyl-CoA reductase: DCS_01091 (63713734).
5) Butyryl-[acp] + Malonyl-[acyl-carrier protein] <=> 3-Oxohexanoyl-[acp]. Butyryl-[acp] + Malonyl-[acyl-carrier protein] <=> 3-Oxohexanoyl-[acp] + CO2 + Acyl-carrier protein (R04952, EC 2.3.1.179, 2.3.1.86). Catalysed by fatty acid synthase subunit alpha, fungi type: DCS_00045, DCS_00748; 3-oxoacyl-[acyl-carrier-protein] synthase II: DCS_01256.
6) 3-Oxohexanoyl-[acp] <=> (3R)-3-Hydroxyhexanoyl-[acyl-carrier protein]. (3R)-3-Hydroxyhexanoyl-[acyl-carrier protein] + NADP+ <=> 3-Oxohexanoyl-[acp] + NADPH + H+ (R04953, EC 1.1.1.100, 2.3.1.86). Catalysed by 3-oxoacyl-[acyl-carrier protein] reductase: DCS_03370, DCS_07256; fatty acid synthase subunit alpha, fungi type: DCS_00045, DCS_00748.
7) (3R)-3-Hydroxyhexanoyl-[acyl-carrier protein] <=> trans-Hex-2-enoyl-[acp]. (3R)-3-Hydroxyhexanoyl-[acyl-carrier protein] <=> trans-Hex-2-enoyl-[acp] + H2O (R04954, EC 2.3.1.86). Catalysed by fatty acid synthase subunit beta, fungi type: DCS_00044, DCS_00749.
8) trans-Hex-2-enoyl-[acp] <=> Hexanoyl-[acp]. Hexanoyl-[acp] + NADP+ <=> trans-Hex-2-enoyl-[acp] + NADPH + H+ (R04956, EC 2.3.1.86, 1.3.1.-). Catalysed by fatty acid synthase subunit beta, fungi type: DCS_00044, DCS_00749; mitochondrial enoyl-[acyl-carrier protein] reductase / trans-2-enoyl-CoA reductase: DCS_01091.
9) Hexanoyl-[acp] + Malonyl-[acyl-carrier protein] <=> 3-Oxooctanoyl-[acp]. Hexanoyl-[acp] + Malonyl-[acyl-carrier protein] <=> 3-Oxooctanoyl-[acp] + CO2 + Acyl-carrier protein (R04957, EC 2.3.1.179, 2.3.1.86). Catalysed by fatty acid synthase subunit alpha, fungi type: DCS_00045, DCS_00748; 3-oxoacyl-[acyl-carrier-protein] synthase II: DCS_01256.
10) 3-Oxooctanoyl-[acp] <=> (3R)-3-Hydroxyoctanoyl-[acyl-carrier protein]. (3R)-3-Hydroxyoctanoyl-[acyl-carrier protein] + NADP+ <=> 3-Oxooctanoyl-[acp] + NADPH + H+ (R04536, EC 1.1.1.100, 2.3.1.86). Catalysed by 3-oxoacyl-[acyl-carrier protein] reductase: DCS_03370, DCS_07256; fatty acid synthase subunit alpha, fungi type: DCS_00045, DCS_00748.
11) (3R)-3-Hydroxyoctanoyl-[acyl-carrier protein] <=> trans-Oct-2-enoyl-[acp]. (3R)-3-Hydroxyoctanoyl-[acyl-carrier protein] <=> trans-Oct-2-enoyl-[acp] + H2O (R04537, EC 2.3.1.86). Catalysed by fatty acid synthase subunit beta, fungi type: DCS_00044, DCS_00749.
12) trans-Oct-2-enoyl-[acp] <=> Octanoyl-[acp]. Octanoyl-[acp] + NADP+ <=> trans-Oct-2-enoyl-[acp] + NADPH + H+ (R04959, EC 2.3.1.86, 1.3.1.-). Catalysed by fatty acid synthase subunit beta, fungi type: DCS_00044, DCS_00749; mitochondrial enoyl-[acyl-carrier protein] reductase / trans-2-enoyl-CoA reductase: DCS_01091.
13) Octanoyl-[acp] + Malonyl-[acyl-carrier protein] <=> 3-Oxodecanoyl-[acp]. Octanoyl-[acp] + Malonyl-[acyl-carrier protein] <=> 3-Oxodecanoyl-[acp] + CO2 + Acyl-carrier protein (R04960, EC 2.3.1.179, 2.3.1.86). Catalysed by fatty acid synthase subunit alpha, fungi type: DCS_00045, DCS_00748; 3-oxoacyl-[acyl-carrier-protein] synthase II: DCS_01256.
14) 3-Oxodecanoyl-[acp] <=> (3R)-3-Hydroxydecanoyl-[acyl-carrier protein]. (3R)-3-Hydroxydecanoyl-[acyl-carrier protein] + NADP+ <=> 3-Oxodecanoyl-[acp] + NADPH (R04534, EC 1.1.1.100, 2.3.1.86). Catalysed by 3-oxoacyl-[acyl-carrier protein] reductase: DCS_03370, DCS_07256; fatty acid synthase subunit alpha, fungi type: DCS_00045, DCS_00748.
15) (3R)-3-Hydroxydecanoyl-[acyl-carrier protein] <=> trans-Dec-2-enoyl-[acp]. (3R)-3-Hydroxydecanoyl-[acyl-carrier protein] <=> trans-Dec-2-enoyl-[acp] + H2O (R04535, EC 2.3.1.86). Catalysed by fatty acid synthase subunit beta, fungi type: DCS_00044, DCS_00749.
16) trans-Dec-2-enoyl-[acp] <=> Decanoyl-[acp]. Decanoyl-[acp] + NADP+ <=> trans-Dec-2-enoyl-[acp] + NADPH + H+ (R04962, EC 2.3.1.86, 1.3.1.-). Catalysed by fatty acid synthase subunit beta, fungi type: DCS_00044, DCS_00749; mitochondrial enoyl-[acyl-carrier protein] reductase / trans-2-enoyl-CoA reductase: DCS_01091.
17) Decanoyl-[acp] + Malonyl-[acyl-carrier protein] <=> 3-Oxododecanoyl-[acp]. Decanoyl-[acp] + Malonyl-[acyl-carrier protein] <=> 3-Oxododecanoyl-[acp] + CO2 + Acyl-carrier protein (R04963, EC 2.3.1.179, 2.3.1.86). Catalysed by fatty acid synthase subunit alpha, fungi type: DCS_00045, DCS_00748; 3-oxoacyl-[acyl-carrier-protein] synthase II: DCS_01256.
18) 3-Oxododecanoyl-[acp] <=> (3R)-3-Hydroxydodecanoyl-[acyl-carrier protein]. (3R)-3-Hydroxydodecanoyl-[acyl-carrier protein] + NADP+ <=> 3-Oxododecanoyl-[acp] + NADPH + H+ (R04964, EC 1.1.1.100, 2.3.1.86). Catalysed by 3-oxoacyl-[acyl-carrier protein] reductase: DCS_03370, DCS_07256; fatty acid synthase subunit alpha, fungi type: DCS_00045, DCS_00748.
19) (3R)-3-Hydroxydodecanoyl-[acyl-carrier protein] <=> trans-Dodec-2-enoyl-[acp]. (3R)-3-Hydroxydodecanoyl-[acyl-carrier protein] <=> trans-Dodec-2-enoyl-[acp] + H2O (R04965, EC 2.3.1.86). Catalysed by fatty acid synthase subunit beta, fungi type: DCS_00044, DCS_00749.
20) trans-Dodec-2-enoyl-[acp] <=> Dodecanoyl-[acyl-carrier protein]. Dodecanoyl-[acyl-carrier protein] + NADP+ <=> trans-Dodec-2-enoyl-[acp] + NADPH + H+ (R04725, EC 2.3.1.86, 1.3.1.-). Catalysed by fatty acid synthase subunit beta, fungi type: DCS_00044, DCS_00749; mitochondrial enoyl-[acyl-carrier protein] reductase / trans-2-enoyl-CoA reductase: DCS_01091.
21) Dodecanoyl-[acyl-carrier protein] + Malonyl-[acyl-carrier protein] <=> 3-Oxotetradecanoyl-[acp]. Dodecanoyl-[acyl-carrier protein] + Malonyl-[acyl-carrier protein] <=> 3-Oxotetradecanoyl-[acp] + CO2 + Acyl-carrier protein (R04726, EC 2.3.1.179, 2.3.1.86). Catalysed by fatty acid synthase subunit alpha, fungi type: DCS_00045, DCS_00748; 3-oxoacyl-[acyl-carrier-protein] synthase II: DCS_01256.
22) 3-Oxotetradecanoyl-[acp] <=> (3R)-3-Hydroxytetradecanoyl-[acyl-carrier protein]. (3R)-3-Hydroxytetradecanoyl-[acyl-carrier protein] + NADP+ <=> 3-Oxotetradecanoyl-[acp] + NADPH + H+ (R04566, EC 1.1.1.100, 2.3.1.86). Catalysed by 3-oxoacyl-[acyl-carrier protein] reductase: DCS_03370, DCS_07256; fatty acid synthase subunit alpha, fungi type: DCS_00045, DCS_00748.
23) (3R)-3-Hydroxytetradecanoyl-[acyl-carrier protein] <=> trans-Tetradec-2-enoyl-[acp]. (3R)-3-Hydroxytetradecanoyl-[acyl-carrier protein] <=> trans-Tetradec-2-enoyl-[acp] + H2O (R04568, EC 2.3.1.86). Catalysed by fatty acid synthase subunit beta, fungi type: DCS_00044, DCS_00749.
24) trans-Tetradec-2-enoyl-[acp] <=> Tetradecanoyl-[acp]. Tetradecanoyl-[acp] + NADP+ <=> trans-Tetradec-2-enoyl-[acp] + NADPH + H+ (R04967, EC 2.3.1.86, 1.3.1.-). Catalysed by fatty acid synthase subunit beta, fungi type: DCS_00044, DCS_00749; mitochondrial enoyl-[acyl-carrier protein] reductase / trans-2-enoyl-CoA reductase: DCS_01091.
25) Tetradecanoyl-[acp] + Malonyl-[acyl-carrier protein] <=> 3-Oxohexadecanoyl-[acp]. Tetradecanoyl-[acp] + Malonyl-[acyl-carrier protein] <=> 3-Oxohexadecanoyl-[acp] + CO2 + Acyl-carrier protein (R04968, EC 2.3.1.179, 2.3.1.86). Catalysed by fatty acid synthase subunit alpha, fungi type: DCS_00045, DCS_00748; 3-oxoacyl-[acyl-carrier-protein] synthase II: DCS_01256.
26) 3-Oxohexadecanoyl-[acp] <=> (3R)-3-Hydroxypalmitoyl-[acyl-carrier protein]. (3R)-3-Hydroxypalmitoyl-[acyl-carrier protein] + NADP+ <=> 3-Oxohexadecanoyl-[acp] + NADPH + H+ (R04543, EC 1.1.1.100, 2.3.1.86). Catalysed by 3-oxoacyl-[acyl-carrier protein] reductase: DCS_03370, DCS_07256; fatty acid synthase subunit alpha, fungi type: DCS_00045, DCS_00748.
27) (3R)-3-Hydroxypalmitoyl-[acyl-carrier protein] <=> trans-Hexadec-2-enoyl-[acp]. (3R)-3-Hydroxypalmitoyl-[acyl-carrier protein] <=> trans-Hexadec-2-enoyl-[acp] + H2O (R04544, EC 2.3.1.86). Catalysed by fatty acid synthase subunit beta, fungi type: DCS_00044, DCS_00749.
28) trans-Hexadec-2-enoyl-[acp] <=> Hexadecanoyl-[acp]. Hexadecanoyl-[acp] + NADP+ <=> trans-Hexadec-2-enoyl-[acp] + NADPH + H+ (R04970, EC 2.3.1.86, 1.3.1.-). Catalysed by fatty acid synthase subunit beta, fungi type: DCS_00044, DCS_00749; mitochondrial enoyl-[acyl-carrier protein] reductase / trans-2-enoyl-CoA reductase: DCS_01091.

Ergocalciferol biosynthesis, FPP => ergosterol/ergocalciferol (module M00102, complete in this genome)
1) trans,trans-Farnesyl diphosphate <=> Presqualene diphosphate. 2 trans,trans-Farnesyl diphosphate <=> Diphosphate + Presqualene diphosphate (R00702, EC 2.5.1.21). Catalysed by farnesyl-diphosphate farnesyltransferase: DCS_04582 (63717225).
2) Presqualene diphosphate <=> Squalene. Presqualene diphosphate + NADPH + H+ <=> Diphosphate + Squalene + NADP+ (R02872, EC 2.5.1.21). Catalysed by farnesyl-diphosphate farnesyltransferase: DCS_04582.
3) Squalene <=> (S)-2,3-Epoxysqualene. Squalene + Oxygen + [Reduced NADPH---hemoprotein reductase] <=> (S)-2,3-Epoxysqualene + [Oxidized NADPH---hemoprotein reductase] + H2O (R02874, EC 1.14.14.17). Catalysed by squalene monooxygenase: DCS_00335 (63712978).
4) (S)-2,3-Epoxysqualene <=> Lanosterol (R03199, EC 5.4.99.7). Catalysed by lanosterol synthase: DCS_02826 (63715469).
5) Lanosterol <=> 4,4-Dimethyl-5alpha-cholesta-8,14,24-trien-3beta-ol. Lanosterol + 3 [Reduced NADPH---hemoprotein reductase] + 3 Oxygen <=> 4,4-Dimethyl-5alpha-cholesta-8,14,24-trien-3beta-ol + Formate + 3 [Oxidized NADPH---hemoprotein reductase] + 4 H2O (R05640, EC 1.14.14.154). Catalysed by sterol 14alpha-demethylase: DCS_07591 (63720234).
6) 4,4-Dimethyl-5alpha-cholesta-8,14,24-trien-3beta-ol <=> 14-Demethyllanosterol. 14-Demethyllanosterol + NADP+ <=> 4,4-Dimethyl-5alpha-cholesta-8,14,24-trien-3beta-ol + NADPH + H+ (R05639, EC 1.3.1.70). Catalysed by Delta14-sterol reductase: DCS_03187 (63715830), DCS_03463 (63716106).
7) 14-Demethyllanosterol <=> 4alpha-Methylzymosterol-4-carboxylate. 14-Demethyllanosterol + 6 Ferrocytochrome b5 + 3 Oxygen + 6 H+ <=> 4alpha-Methylzymosterol-4-carboxylate + 6 Ferricytochrome b5 + 4 H2O (R07509, EC 1.14.18.9). Catalysed by methylsterol monooxygenase: DCS_00604 (63713247).
8) 4alpha-Methylzymosterol-4-carboxylate <=> 3-Keto-4-methylzymosterol. 4alpha-Methylzymosterol-4-carboxylate + NADP+ <=> 3-Keto-4-methylzymosterol + NADPH + H+ + CO2 (R07494, EC 1.1.1.170). Catalysed by sterol-4alpha-carboxylate 3-dehydrogenase (decarboxylating): DCS_07392 (63720035).
9) 3-Keto-4-methylzymosterol <=> 4alpha-Methylzymosterol. 3-Keto-4-methylzymosterol + NADPH + H+ <=> 4alpha-Methylzymosterol + NADP+ (R07495, EC 1.1.1.270). Catalysed by 3-keto steroid reductase: DCS_06998 (63719641).
10) 4alpha-Methylzymosterol <=> 4alpha-Carboxy-5alpha-cholesta-8,24-dien-3beta-ol. 4alpha-Methylzymosterol + 6 Ferrocytochrome b5 + 3 Oxygen + 6 H+ <=> 4alpha-Carboxy-5alpha-cholesta-8,24-dien-3beta-ol + 6 Ferricytochrome b5 + 4 H2O (R12403, EC 1.14.18.9). Catalysed by methylsterol monooxygenase: DCS_00604.
11) 4alpha-Carboxy-5alpha-cholesta-8,24-dien-3beta-ol <=> Zymosterone. 4alpha-Carboxy-5alpha-cholesta-8,24-dien-3beta-ol + NADP+ <=> Zymosterone + NADPH + H+ + CO2 (R12404, EC 1.1.1.170). Catalysed by sterol-4alpha-carboxylate 3-dehydrogenase (decarboxylating): DCS_07392.
12) Zymosterone <=> Zymosterol. Zymosterone + NADPH + H+ <=> Zymosterol + NADP+ (R12405, EC 1.1.1.270). Catalysed by 3-keto steroid reductase: DCS_06998.
13) Zymosterol <=> Fecosterol. S-Adenosyl-L-methionine + Zymosterol <=> S-Adenosyl-L-homocysteine + Fecosterol (R04427, EC 2.1.1.41). Catalysed by sterol 24-C-methyltransferase: DCS_05805 (63718448).
14) Fecosterol <=> Episterol (R07497). Catalysed by C-8 sterol isomerase: DCS_05729 (63718372).
15) Episterol <=> 5-Dehydroepisterol. Episterol + 2 Ferrocytochrome b5 + Oxygen + 2 H+ <=> 5-Dehydroepisterol + 2 Ferricytochrome b5 + 2 H2O (R07491, EC 1.14.19.20). Catalysed by Delta7-sterol 5-desaturase: DCS_03033 (63715676).
16) 5-Dehydroepisterol <=> Ergosta-5,7,22,24(28)-tetraen-3beta-ol. 5-Dehydroepisterol + NADPH + H+ + Oxygen <=> Ergosta-5,7,22,24(28)-tetraen-3beta-ol + NADP+ + 2 H2O (R07506, EC 1.14.19.41). Catalysed by sterol 22-desaturase: DCS_00834 (63713477).
17) Ergosta-5,7,22,24(28)-tetraen-3beta-ol <=> Ergosterol. Ergosterol + NADP+ <=> Ergosta-5,7,22,24(28)-tetraen-3beta-ol + NADPH + H+ (R05641, EC 1.3.1.71). Catalysed by Delta24(24(1))-sterol reductase: DCS_05366 (63718009).
18) Ergosterol <=> Vitamin D2. Ergosterol + hn <=> Vitamin D2 (R03677). Non-enzymatic.

N-glycan precursor biosynthesis (module M00055, complete in this genome)
1) Dolichyl phosphate <=> N-Acetyl-D-glucosaminyldiphosphodolichol. UDP-N-acetyl-alpha-D-glucosamine + Dolichyl phosphate <=> UMP + N-Acetyl-D-glucosaminyldiphosphodolichol (R05969, EC 2.7.8.15). Catalysed by UDP-N-acetylglucosamine--dolichyl-phosphate N-acetylglucosaminephosphotransferase: DCS_00681 (63713324).
2) N-Acetyl-D-glucosaminyldiphosphodolichol <=> N,N'-Chitobiosyldiphosphodolichol. UDP-N-acetyl-D-glucosamine + N-Acetyl-D-glucosaminyldiphosphodolichol <=> UDP + N,N'-Chitobiosyldiphosphodolichol (R05970, EC 2.4.1.141). Catalysed by beta-1,4-N-acetylglucosaminyltransferase: DCS_01515 (63714158); beta-1,4-N-acetylglucosaminyltransferase: DCS_08178 (63720821).
3) N,N'-Chitobiosyldiphosphodolichol <=> (GlcNAc)2 (Man)1 (PP-Dol)1. GDP-D-mannose + N,N'-Chitobiosyldiphosphodolichol <=> GDP + G00003 (R05972, EC 2.4.1.142). Catalysed by beta-1,4-mannosyltransferase: DCS_00644 (63713287).
4) (GlcNAc)2 (Man)1 (PP-Dol)1 <=> (GlcNAc)2 (Man)2 (PP-Dol)1. GDP-D-mannose + G00003 <=> GDP + G00004 (R05973, EC 2.4.1.132). Catalysed by alpha-1,3/alpha-1,6-mannosyltransferase: DCS_08188 (63720831).
5) (GlcNAc)2 (Man)2 (PP-Dol)1 <=> (GlcNAc)2 (Man)3 (PP-Dol)1. GDP-D-mannose + G00004 <=> GDP + G00005 (R06238, EC 2.4.1.257). Catalysed by alpha-1,3/alpha-1,6-mannosyltransferase: DCS_08188.
6) (GlcNAc)2 (Man)3 (PP-Dol)1 <=> (GlcNAc)2 (Man)4 (PP-Dol)1. G00005 + GDP-D-mannose <=> G10526 + GDP (R06127, EC 2.4.1.131). Catalysed by alpha-1,2-mannosyltransferase: DCS_03738 (63716381).
7) (GlcNAc)2 (Man)4 (PP-Dol)1 <=> (GlcNAc)2 (Man)5 (PP-Dol)1. G10526 + GDP-D-mannose <=> G00006 + GDP (R06128, EC 2.4.1.131). Catalysed by alpha-1,2-mannosyltransferase: DCS_03738.
8) (GlcNAc)2 (Man)5 (PP-Dol)1 <=> (GlcNAc)2 (Man)6 (PP-Dol)1. Dolichyl phosphate D-mannose + G00006 <=> Dolichyl phosphate + G10595 (R06258, EC 2.4.1.258). Catalysed by alpha-1,3-mannosyltransferase: DCS_00253 (63712896).
9) (GlcNAc)2 (Man)6 (PP-Dol)1 <=> (GlcNAc)2 (Man)7 (PP-Dol)1. Dolichyl phosphate D-mannose + G10595 <=> Dolichyl phosphate + G10596 (R06259, EC 2.4.1.259). Catalysed by alpha-1,2-mannosyltransferase: DCS_00283 (63712926).
10) (GlcNAc)2 (Man)7 (PP-Dol)1 <=> (GlcNAc)2 (Man)8 (PP-Dol)1. Dolichyl phosphate D-mannose + G10596 <=> Dolichyl phosphate + G10597 (R06260, EC 2.4.1.260). Catalysed by alpha-1,6-mannosyltransferase: DCS_07985 (63720628).
11) (GlcNAc)2 (Man)8 (PP-Dol)1 <=> (GlcNAc)2 (Man)9 (PP-Dol)1. Dolichyl phosphate D-mannose + G10597 <=> Dolichyl phosphate + G00007 (R06261, EC 2.4.1.261). Catalysed by alpha-1,2-mannosyltransferase: DCS_00283.
12) From the substrate of step 1: Dolichyl phosphate <=> Dolichyl beta-D-glucosyl phosphate. UDP-glucose + Dolichyl phosphate <=> UDP + Dolichyl beta-D-glucosyl phosphate (R01005, EC 2.4.1.117). Catalysed by dolichyl-phosphate beta-glucosyltransferase: DCS_00332 (63712975).
13) Dolichyl beta-D-glucosyl phosphate + (GlcNAc)2 (Man)9 (PP-Dol)1 <=> (Glc)1 (GlcNAc)2 (Man)9 (PP-Dol)1. Dolichyl D-glucosyl phosphate + G00007 <=> Dolichyl phosphate + G10598 (R06262, EC 2.4.1.267). Catalysed by alpha-1,3-glucosyltransferase: DCS_03929 (63716572).
14) (Glc)1 (GlcNAc)2 (Man)9 (PP-Dol)1 <=> (Glc)2 (GlcNAc)2 (Man)9 (PP-Dol)1. Dolichyl D-glucosyl phosphate + G10598 <=> Dolichyl phosphate + G10599 (R06263, EC 2.4.1.265). Catalysed by alpha-1,3-glucosyltransferase: DCS_03004 (63715647).
15) (Glc)2 (GlcNAc)2 (Man)9 (PP-Dol)1 <=> (Glc)3 (GlcNAc)2 (Man)9 (PP-Dol)1. Dolichyl D-glucosyl phosphate + G10599 <=> Dolichyl phosphate + G00008 (R06264, EC 2.4.1.256). Catalysed by alpha-1,2-glucosyltransferase: DCS_00273 (63712916).

Citrate cycle (TCA cycle, Krebs cycle) (module M00009, complete in this genome)
1) Acetyl-CoA + Oxaloacetate <=> Citrate. Citrate + CoA <=> Acetyl-CoA + H2O + Oxaloacetate (R00351, EC 2.3.3.1, 2.3.3.5). Catalysed by citrate synthase: DCS_02855 (63715498); 2-methylcitrate synthase: DCS_05019 (63717662).
2) Citrate <=> Isocitrate. Citrate <=> cis-Aconitate + H2O (R01325, EC 4.2.1.3). Catalysed by aconitate hydratase: DCS_03690 (63716333). Then: Isocitrate <=> cis-Aconitate + H2O (R01900, EC 4.2.1.3). Catalysed by aconitate hydratase: DCS_03690. Alternatively: Citrate <=> Isocitrate (R01324, EC 4.2.1.3). Catalysed by aconitate hydratase: DCS_03690.
3) Isocitrate <=> 2-Oxoglutarate. Isocitrate + NADP+ <=> Oxalosuccinate + NADPH + H+ (R01899, EC 1.1.1.42). Catalysed by isocitrate dehydrogenase: DCS_01722 (63714365). Then: Oxalosuccinate <=> 2-Oxoglutarate + CO2 (R00268, EC 1.1.1.42). Catalysed by isocitrate dehydrogenase: DCS_01722. Alternatively: Isocitrate + NADP+ <=> 2-Oxoglutarate + CO2 + NADPH + H+ (R00267, EC 1.1.1.42). Catalysed by isocitrate dehydrogenase: DCS_01722. Alternatively: Isocitrate + NAD+ <=> 2-Oxoglutarate + CO2 + NADH + H+ (R00709, EC 1.1.1.41). Catalysed by isocitrate dehydrogenase (NAD+): DCS_00684 (63713327), DCS_08035 (63720678).
4) 2-Oxoglutarate + Enzyme N6-(lipoyl)lysine => [Dihydrolipoyllysine-residue succinyltransferase] S-succinyldihydrolipoyllysine. 2-Oxoglutarate + Thiamin diphosphate <=> 3-Carboxy-1-hydroxypropyl-ThPP + CO2 (R00621, EC 1.2.4.2). Catalysed by 2-oxoglutarate dehydrogenase E1 component: DCS_06171 (63718814). Then: 3-Carboxy-1-hydroxypropyl-ThPP + Enzyme N6-(lipoyl)lysine <=> [Dihydrolipoyllysine-residue succinyltransferase] S-succinyldihydrolipoyllysine + Thiamin diphosphate (R03316, EC 1.2.4.2). Catalysed by 2-oxoglutarate dehydrogenase E1 component: DCS_06171. Alternatively: 2-Oxoglutarate + Enzyme N6-(lipoyl)lysine <=> [Dihydrolipoyllysine-residue succinyltransferase] S-succinyldihydrolipoyllysine + CO2 (R01700, EC 1.2.4.2). Catalysed by 2-oxoglutarate dehydrogenase E1 component: DCS_06171.
5) [Dihydrolipoyllysine-residue succinyltransferase] S-succinyldihydrolipoyllysine => Succinyl-CoA + Enzyme N6-(dihydrolipoyl)lysine. Succinyl-CoA + Enzyme N6-(dihydrolipoyl)lysine <=> CoA + [Dihydrolipoyllysine-residue succinyltransferase] S-succinyldihydrolipoyllysine (R02570, EC 2.3.1.61). Catalysed by 2-oxoglutarate dehydrogenase E2 component (dihydrolipoamide succinyltransferase): DCS_03713 (63716356).
6) Enzyme N6-(dihydrolipoyl)lysine <=> Enzyme N6-(lipoyl)lysine. Enzyme N6-(dihydrolipoyl)lysine + NAD+ <=> Enzyme N6-(lipoyl)lysine + NADH + H+ (R07618, EC 1.8.1.4). Catalysed by dihydrolipoyl dehydrogenase: DCS_01842 (63714485).
7) Succinyl-CoA <=> Succinate. GTP + Succinate + CoA <=> GDP + Orthophosphate + Succinyl-CoA (R00432, EC 6.2.1.4). Catalysed by succinyl-CoA synthetase alpha subunit: DCS_04128 (63716771), DCS_04378 (63717021); succinyl-CoA synthetase beta subunit: DCS_04372 (63717015), DCS_07841 (63720484). Alternatively: ITP + Succinate + CoA <=> IDP + Orthophosphate + Succinyl-CoA (R00727, EC 6.2.1.4). Catalysed by succinyl-CoA synthetase alpha subunit: DCS_04128, DCS_04378; succinyl-CoA synthetase beta subunit: DCS_04372, DCS_07841.
8) Succinate <=> Fumarate. Quinone + Succinate <=> Hydroquinone + Fumarate (R02164, EC 1.3.5.1). Catalysed by succinate dehydrogenase (ubiquinone) flavoprotein subunit: DCS_05205 (63717848); succinate dehydrogenase (ubiquinone) iron-sulfur subunit: DCS_03932 (63716575); succinate dehydrogenase (ubiquinone) cytochrome b560 subunit: DCS_04233 (63716876); succinate dehydrogenase (ubiquinone) membrane anchor subunit: DCS_03756 (63716399).
9) Fumarate <=> (S)-Malate. (S)-Malate <=> Fumarate + H2O (R01082, EC 4.2.1.2). Catalysed by fumarate hydratase, class II: DCS_01067 (63713710).
10) (S)-Malate <=> Oxaloacetate. (S)-Malate + NAD+ <=> Oxaloacetate + NADH + H+ (R00342, EC 1.1.1.37). Catalysed by malate dehydrogenase: DCS_03030 (63715673), DCS_05394 (63718037).

Valine/isoleucine biosynthesis, pyruvate => valine / 2-oxobutanoate => isoleucine (module M00019, complete in this genome)
1) Pyruvate <=> (S)-2-Acetolactate. (S)-2-Acetolactate + CO2 <=> 2 Pyruvate (R00226, EC 2.2.1.6). Catalysed by acetolactate synthase I/II/III large subunit: DCS_06676 (63719319); acetolactate synthase I/III small subunit: DCS_07688 (63720331).
2) (S)-2-Acetolactate <=> 3-Hydroxy-3-methyl-2-oxobutanoic acid (R05071, EC 1.1.1.86). Catalysed by ketol-acid reductoisomerase: DCS_01531 (63714174).
3) 3-Hydroxy-3-methyl-2-oxobutanoic acid => (R)-2,3-Dihydroxy-3-methylbutanoate. (R)-2,3-Dihydroxy-3-methylbutanoate + NADP+ <=> 3-Hydroxy-3-methyl-2-oxobutanoic acid + NADPH + H+ (R04440, EC 1.1.1.86). Catalysed by ketol-acid reductoisomerase: DCS_01531.
- Alternative to steps 2-3: (S)-2-Acetolactate => (R)-2,3-Dihydroxy-3-methylbutanoate. (R)-2,3-Dihydroxy-3-methylbutanoate + NADP+ <=> (S)-2-Acetolactate + NADPH + H+ (R04439, EC 1.1.1.86). Catalysed by ketol-acid reductoisomerase: DCS_01531.
4) (R)-2,3-Dihydroxy-3-methylbutanoate <=> 3-Methyl-2-oxobutanoic acid. (R)-2,3-Dihydroxy-3-methylbutanoate <=> 3-Methyl-2-oxobutanoic acid + H2O (R04441, EC 4.2.1.9). Catalysed by dihydroxy-acid dehydratase: DCS_03601 (63716244), DCS_04148 (63716791).
5) 3-Methyl-2-oxobutanoic acid <=> L-Valine. L-Valine + 2-Oxoglutarate <=> 3-Methyl-2-oxobutanoic acid + L-Glutamate (R01214, EC 2.6.1.42). Catalysed by branched-chain amino acid aminotransferase: DCS_04401 (63717044), DCS_05920 (63718563), DCS_07019 (63719662), DCS_08049 (63720692).
6) New starting compound: 2-Oxobutanoate <=> (S)-2-Aceto-2-hydroxybutanoate. Pyruvate + 2-Oxobutanoate <=> (S)-2-Aceto-2-hydroxybutanoate + CO2 (R08648, EC 2.2.1.6). Catalysed by acetolactate synthase I/II/III large subunit: DCS_06676; acetolactate synthase I/III small subunit: DCS_07688.
7) (S)-2-Aceto-2-hydroxybutanoate <=> (R)-3-Hydroxy-3-methyl-2-oxopentanoate (R05069, EC 1.1.1.86). Catalysed by ketol-acid reductoisomerase: DCS_01531.
8) (R)-3-Hydroxy-3-methyl-2-oxopentanoate => (R)-2,3-Dihydroxy-3-methylpentanoate. (R)-2,3-Dihydroxy-3-methylpentanoate + NADP+ <=> (R)-3-Hydroxy-3-methyl-2-oxopentanoate + NADPH + H+ (R05068, EC 1.1.1.86). Catalysed by ketol-acid reductoisomerase: DCS_01531.
9) (R)-2,3-Dihydroxy-3-methylpentanoate <=> (S)-3-Methyl-2-oxopentanoic acid. (R)-2,3-Dihydroxy-3-methylpentanoate <=> (S)-3-Methyl-2-oxopentanoic acid + H2O (R05070, EC 4.2.1.9). Catalysed by dihydroxy-acid dehydratase: DCS_03601, DCS_04148.
10) (S)-3-Methyl-2-oxopentanoic acid <=> L-Isoleucine. L-Isoleucine + 2-Oxoglutarate <=> (S)-3-Methyl-2-oxopentanoic acid + L-Glutamate (R02199, EC 2.6.1.42). Catalysed by branched-chain amino acid aminotransferase: DCS_04401, DCS_05920, DCS_07019, DCS_08049.

Histidine biosynthesis, PRPP => histidine (module M00026, complete in this genome)
1) 5-Phospho-alpha-D-ribose 1-diphosphate <=> 1-(5-Phospho-D-ribosyl)-ATP. 1-(5-Phospho-D-ribosyl)-ATP + Diphosphate <=> ATP + 5-Phospho-alpha-D-ribose 1-diphosphate (R01071, EC 2.4.2.17). Catalysed by ATP phosphoribosyltransferase: DCS_07872 (63720515).
2) 1-(5-Phospho-D-ribosyl)-ATP <=> Phosphoribosyl-AMP. 1-(5-Phospho-D-ribosyl)-ATP + H2O <=> Phosphoribosyl-AMP + Diphosphate (R04035, EC 3.6.1.31). Catalysed by phosphoribosyl-ATP pyrophosphohydrolase / phosphoribosyl-AMP cyclohydrolase / histidinol dehydrogenase: DCS_06652 (63719295).
3) Phosphoribosyl-AMP <=> 5-(5-Phospho-D-ribosylaminoformimino)-1-(5-phosphoribosyl)-imidazole-4-carboxamide. Phosphoribosyl-AMP + H2O <=> 5-(5-Phospho-D-ribosylaminoformimino)-1-(5-phosphoribosyl)-imidazole-4-carboxamide (R04037, EC 3.5.4.19). Catalysed by phosphoribosyl-ATP pyrophosphohydrolase / phosphoribosyl-AMP cyclohydrolase / histidinol dehydrogenase: DCS_06652.
4) 5-(5-Phospho-D-ribosylaminoformimino)-1-(5-phosphoribosyl)-imidazole-4-carboxamide <=> N-(5'-Phospho-D-1'-ribulosylformimino)-5-amino-1-(5''-phospho-D-ribosyl)-4-imidazolecarboxamide (R04640, EC 5.3.1.16). Catalysed by phosphoribosylformimino-5-aminoimidazole carboxamide ribotide isomerase: DCS_01184 (63713827).
5) N-(5'-Phospho-D-1'-ribulosylformimino)-5-amino-1-(5''-phospho-D-ribosyl)-4-imidazolecarboxamide <=> D-erythro-1-(Imidazol-4-yl)glycerol 3-phosphate. N-(5'-Phospho-D-1'-ribulosylformimino)-5-amino-1-(5''-phospho-D-ribosyl)-4-imidazolecarboxamide + L-Glutamine <=> D-erythro-1-(Imidazol-4-yl)glycerol 3-phosphate + 1-(5'-Phosphoribosyl)-5-amino-4-imidazolecarboxamide + L-Glutamate (R04558, EC 4.3.2.10). Catalysed by imidazole glycerol-phosphate synthase: DCS_01680 (63714323).
6) D-erythro-1-(Imidazol-4-yl)glycerol 3-phosphate <=> 3-(Imidazol-4-yl)-2-oxopropyl phosphate. D-erythro-1-(Imidazol-4-yl)glycerol 3-phosphate <=> 3-(Imidazol-4-yl)-2-oxopropyl phosphate + H2O (R03457, EC 4.2.1.19). Catalysed by imidazoleglycerol-phosphate dehydratase: DCS_02640 (63715283).
7) 3-(Imidazol-4-yl)-2-oxopropyl phosphate <=> L-Histidinol phosphate. L-Histidinol phosphate + 2-Oxoglutarate <=> 3-(Imidazol-4-yl)-2-oxopropyl phosphate + L-Glutamate (R03243, EC 2.6.1.9). Catalysed by histidinol-phosphate aminotransferase: DCS_00624 (63713267).
8) L-Histidinol phosphate <=> L-Histidinol. L-Histidinol phosphate + H2O <=> L-Histidinol + Orthophosphate (R03013, EC 3.1.3.15). Catalysed by histidinol-phosphatase (PHP family): DCS_02550 (63715193).
9) L-Histidinol <=> L-Histidinal. L-Histidinol + NAD+ <=> L-Histidinal + NADH + H+ (R03012, EC 1.1.1.23). Catalysed by phosphoribosyl-ATP pyrophosphohydrolase / phosphoribosyl-AMP cyclohydrolase / histidinol dehydrogenase: DCS_06652.
10) L-Histidinal <=> L-Histidine. L-Histidinal + H2O + NAD+ <=> L-Histidine + NADH + H+ (R01163, EC 1.1.1.23). Catalysed by phosphoribosyl-ATP pyrophosphohydrolase / phosphoribosyl-AMP cyclohydrolase / histidinol dehydrogenase: DCS_06652.

Lysine biosynthesis, AAA pathway, 2-oxoglutarate => 2-aminoadipate => lysine (module M00030, complete in this genome)
1) 2-Oxoglutarate + Acetyl-CoA <=> (R)-2-Hydroxybutane-1,2,4-tricarboxylate. Acetyl-CoA + H2O + 2-Oxoglutarate <=> (R)-2-Hydroxybutane-1,2,4-tricarboxylate + CoA (R00271, EC 2.3.3.14). Catalysed by homocitrate synthase: DCS_01122 (63713765).
2) (R)-2-Hydroxybutane-1,2,4-tricarboxylate <=> (Z)-But-1-ene-1,2,4-tricarboxylate. (R)-2-Hydroxybutane-1,2,4-tricarboxylate <=> (Z)-But-1-ene-1,2,4-tricarboxylate + H2O (R03444, EC 4.2.1.-). Catalysed by homoaconitase: DCS_01461 (63714104).
3) (Z)-But-1-ene-1,2,4-tricarboxylate <=> Homoisocitrate. Homoisocitrate <=> (Z)-But-1-ene-1,2,4-tricarboxylate + H2O (R04371, EC 4.2.1.36). Catalysed by homoaconitate hydratase: DCS_06316 (63718959).
4) Homoisocitrate <=> 2-Oxoadipate. Homoisocitrate + NAD+ <=> 2-Oxoadipate + CO2 + NADH + H+ (R01934, EC 1.1.1.87). Catalysed by homoisocitrate dehydrogenase: DCS_07882 (63720525).
5) 2-Oxoadipate <=> L-2-Aminoadipate. L-2-Aminoadipate + 2-Oxoglutarate <=> 2-Oxoadipate + L-Glutamate (R01939, EC 2.6.1.39). Catalysed by aromatic amino acid aminotransferase I / 2-aminoadipate transaminase: DCS_07965 (63720608).
6) L-2-Aminoadipate <=> L-2-Aminoadipate adenylate. L-2-Aminoadipate + ATP <=> L-2-Aminoadipate adenylate + Diphosphate (R03098, EC 1.2.1.95). Catalysed by L-2-aminoadipate reductase: DCS_06000 (63718643).
7) L-2-Aminoadipate adenylate <=> alpha-Aminoadipoyl-S-acyl enzyme. L-2-Aminoadipate adenylate + Holo-Lys2 <=> alpha-Aminoadipoyl-S-acyl enzyme + AMP (R04863, EC 1.2.1.95). Catalysed by L-2-aminoadipate reductase: DCS_06000.
8) alpha-Aminoadipoyl-S-acyl enzyme <=> L-2-Aminoadipate 6-semialdehyde. alpha-Aminoadipoyl-S-acyl enzyme + NADPH + H+ <=> L-2-Aminoadipate 6-semialdehyde + Holo-Lys2 + NADP+ (R04390, EC 1.2.1.95). Catalysed by L-2-aminoadipate reductase: DCS_06000.
9) L-2-Aminoadipate 6-semialdehyde <=> N6-(L-1,3-Dicarboxypropyl)-L-lysine. N6-(L-1,3-Dicarboxypropyl)-L-lysine + NADP+ + H2O <=> L-Glutamate + L-2-Aminoadipate 6-semialdehyde + NADPH + H+ (R02315, EC 1.5.1.10). Catalysed by saccharopine dehydrogenase (NADP+, L-glutamate forming): DCS_03399 (63716042).
10) N6-(L-1,3-Dicarboxypropyl)-L-lysine <=> L-Lysine. N6-(L-1,3-Dicarboxypropyl)-L-lysine + NAD+ + H2O <=> L-Lysine + 2-Oxoglutarate + NADH + H+ (R00715, EC 1.5.1.7). Catalysed by saccharopine dehydrogenase (NAD+, L-lysine forming): DCS_00256 (63712899).

De novo purine biosynthesis, PRPP + glutamine => IMP (module M00048, complete in this genome)
1) 5-Phospho-alpha-D-ribose 1-diphosphate + L-Glutamine <=> 5-Phosphoribosylamine. 5-Phosphoribosylamine + Diphosphate + L-Glutamate <=> L-Glutamine + 5-Phospho-alpha-D-ribose 1-diphosphate + H2O (R01072, EC 2.4.2.14). Catalysed by amidophosphoribosyltransferase: DCS_03938 (63716581).
2) 5-Phosphoribosylamine <=> 5'-Phosphoribosylglycinamide. ATP + 5-Phosphoribosylamine + Glycine <=> ADP + Orthophosphate + 5'-Phosphoribosylglycinamide (R04144, EC 6.3.4.13). Catalysed by phosphoribosylamine--glycine ligase / phosphoribosylformylglycinamidine cyclo-ligase: DCS_03643 (63716286).
3) 5'-Phosphoribosylglycinamide <=> 5'-Phosphoribosyl-N-formylglycinamide. 10-Formyltetrahydrofolate + 5'-Phosphoribosylglycinamide <=> Tetrahydrofolate + 5'-Phosphoribosyl-N-formylglycinamide (R04325, EC 2.1.2.2). Catalysed by phosphoribosylglycinamide formyltransferase: DCS_00036 (63712679).
4) 5'-Phosphoribosyl-N-formylglycinamide <=> 2-(Formamido)-N1-(5'-phosphoribosyl)acetamidine. ATP + 5'-Phosphoribosyl-N-formylglycinamide + L-Glutamine + H2O <=> ADP + Orthophosphate + 2-(Formamido)-N1-(5'-phosphoribosyl)acetamidine + L-Glutamate (R04463, EC 6.3.5.3). Catalysed by phosphoribosylformylglycinamidine synthase: DCS_05518 (63718161).
5) 2-(Formamido)-N1-(5'-phosphoribosyl)acetamidine <=> Aminoimidazole ribotide. ATP + 2-(Formamido)-N1-(5'-phosphoribosyl)acetamidine <=> ADP + Orthophosphate + Aminoimidazole ribotide (R04208, EC 6.3.3.1). Catalysed by phosphoribosylamine--glycine ligase / phosphoribosylformylglycinamidine cyclo-ligase: DCS_03643.
6) Aminoimidazole ribotide <=> 5-Carboxyamino-1-(5-phospho-D-ribosyl)imidazole. Reaction R07404. No gene is listed for this step.
7) 5-Carboxyamino-1-(5-phospho-D-ribosyl)imidazole <=> 1-(5-Phospho-D-ribosyl)-5-amino-4-imidazolecarboxylate. Reaction R07405. No gene is listed for this step.
- Alternative to steps 6-7: Aminoimidazole ribotide <=> 1-(5-Phospho-D-ribosyl)-5-amino-4-imidazolecarboxylate. 1-(5-Phospho-D-ribosyl)-5-amino-4-imidazolecarboxylate <=> Aminoimidazole ribotide + CO2 (R04209, EC 4.1.1.21). Catalysed by phosphoribosylaminoimidazole carboxylase: DCS_08007 (63720650).
8) 1-(5-Phospho-D-ribosyl)-5-amino-4-imidazolecarboxylate <=> 1-(5'-Phosphoribosyl)-5-amino-4-(N-succinocarboxamide)-imidazole. ATP + 1-(5-Phospho-D-ribosyl)-5-amino-4-imidazolecarboxylate + L-Aspartate <=> ADP + Orthophosphate + 1-(5'-Phosphoribosyl)-5-amino-4-(N-succinocarboxamide)-imidazole (R04591, EC 6.3.2.6). Catalysed by phosphoribosylaminoimidazole-succinocarboxamide synthase: DCS_05028 (63717671).
9) 1-(5'-Phosphoribosyl)-5-amino-4-(N-succinocarboxamide)-imidazole <=> 1-(5'-Phosphoribosyl)-5-amino-4-imidazolecarboxamide. 1-(5'-Phosphoribosyl)-5-amino-4-(N-succinocarboxamide)-imidazole <=> Fumarate + 1-(5'-Phosphoribosyl)-5-amino-4-imidazolecarboxamide (R04559, EC 4.3.2.2). Catalysed by adenylosuccinate lyase: DCS_06843 (63719486).
10) 1-(5'-Phosphoribosyl)-5-amino-4-imidazolecarboxamide <=> 1-(5'-Phosphoribosyl)-5-formamido-4-imidazolecarboxamide. 10-Formyltetrahydrofolate + 1-(5'-Phosphoribosyl)-5-amino-4-imidazolecarboxamide <=> Tetrahydrofolate + 1-(5'-Phosphoribosyl)-5-formamido-4-imidazolecarboxamide (R04560, EC 2.1.2.3). Catalysed by phosphoribosylaminoimidazolecarboxamide formyltransferase / IMP cyclohydrolase: DCS_05554 (63718197).
11) 1-(5'-Phosphoribosyl)-5-formamido-4-imidazolecarboxamide <=> IMP. IMP + H2O <=> 1-(5'-Phosphoribosyl)-5-formamido-4-imidazolecarboxamide (R01127, EC 3.5.4.10). Catalysed by phosphoribosylaminoimidazolecarboxamide formyltransferase / IMP cyclohydrolase: DCS_05554.
